# De Novo Triacylglycerol Biosynthesis TG(18:0/22:2(13Z,16Z)/18:1(11Z)) (SMP0018653, PW019528)

Organism: Homo sapiens
Category: Metabolite Pathway / Metabolic

## Description
A triglyceride (TG, triacylglycerol, TAG, or triacylglyceride) is an ester derived from glycerol and three fatty acids. Triglycerides are the main constituents of body fat in humans and other animals, as well as vegetable fat. They are also present in the blood to enable the bidirectional transference of adipose fat and blood glucose from the liver, and are a major component of human skin oils. (Wikipedia) De novo biosynthesis of triglycerides is also known as the phosphatidic acid pathway, and it is mainly associated with the liver and adipose tissue. All membrane-localized enzymes are coloured dark green in the image. First, dihydroxyacetone phosphate (or glycerone phosphate) from glycolysis is used by the cytosolic enzyme glycerol-3-phosphate dehydrogenase [NAD(+)] to synthesize sn-glycerol 3-phosphate. Second, the mitochondrial outer membrane enzyme glycerol-3-phosphate acyltransferase esterifies an acyl-group to the sn-1 position of sn-glycerol 3-phosphate to form 1-acyl-sn-glycerol 3-phosphate (lysophosphatidic acid or LPA). The next three steps are localized to the endoplasmic reticulum membrane. The enzyme 1-acyl-sn-glycerol-3-phosphate acyltransferase converts LPA into phosphatidic acid (1,2-diacyl-sn-glycerol 3-phosphate) by esterifying an acyl-group to the sn-2 position of the glycerol backbone. Next, magnesium-dependent phosphatidate phosphatase catalyzes the conversion of phosphatidic acid into diacylglycerol. Last, the enzyme diacylglycerol O-acyltransferase synthesizes triacylglycerol from diacylglycerol and a fatty acyl-CoA.

## Proteins
Glycerol-3-phosphate acyltransferase 1, mitochondrial (GPAM, Q9HCL2); Glycerol-3-phosphate dehydrogenase [NAD(+)], cytoplasmic (GPD1, P21695); 1-acyl-sn-glycerol-3-phosphate acyltransferase alpha (AGPAT1, Q99943); Diacylglycerol O-acyltransferase 1 (DGAT1, O75907); Phosphatidate phosphatase LPIN1 (LPIN1, Q14693)

## Metabolites
Coenzyme A; DG(18:0/22:2(13Z,16Z)/0:0); Dihydroxyacetone phosphate; Docosadienoyl-CoA; Glycerol 3-phosphate; Hydrogen Ion; LPA(18:0/0:0); NAD; NADH; PA(18:0/22:2(13Z,16Z)); Phosphate; Stearoyl-CoA; TG(18:0/22:2(13Z,16Z)/18:1(11Z)); Water; cis-Vaccenoyl-CoA

## Steps
1. NADH + Dihydroxyacetone phosphate + Hydrogen Ion => NAD + Glycerol 3-phosphate; catalysed by Glycerol-3-phosphate dehydrogenase [NAD(+)], cytoplasmic (GPD1)
2. Stearoyl-CoA + Glycerol 3-phosphate => Coenzyme A + LPA(18:0/0:0); catalysed by Glycerol-3-phosphate acyltransferase 1, mitochondrial (GPAM)
3. LPA(18:0/0:0) + Docosadienoyl-CoA => Coenzyme A + PA(18:0/22:2(13Z,16Z)); catalysed by 1-acyl-sn-glycerol-3-phosphate acyltransferase alpha (AGPAT1)
4. Water + PA(18:0/22:2(13Z,16Z)) => DG(18:0/22:2(13Z,16Z)/0:0) + Phosphate; catalysed by Phosphatidate phosphatase LPIN1 (LPIN1)
5. DG(18:0/22:2(13Z,16Z)/0:0) + cis-Vaccenoyl-CoA => Coenzyme A + TG(18:0/22:2(13Z,16Z)/18:1(11Z)); catalysed by Diacylglycerol O-acyltransferase 1 (DGAT1)

## Linked pathways
Glycolysis via Dihydroxyacetone phosphate

## References
PMID 18238778, PMID 21873652, PMID 16214399, PMID 8944226, PMID 24549054, PMID 7772607, PMID 14702039, PMID 17974005